Benzoate degradation in an organism or community that the file does not name
Subsystem of finalModels (diCenzo-GC/S_meliloti_pSymA_swapping), a genome-scale metabolic model of an organism or community that the file does not name. It holds 7 reactions and 9 genes.
The model file names no subsystems; reactions are grouped by the subsystem or pathway that their identifiers have in BiGG, VMH, KEGG or MetaCyc, so a group may be only a fragment of its pathway.

- H+ + 4-Carboxymuconolactone → 3-oxoadipate-enol-lactone + CO2 in the cytosol. 4-Carboxymuconolactone carboxy-lyase (EC 4.1.1.44), encoded by smb20578.
- 3-oxoadipate-enol-lactone + H2O → H+ + 3-Oxoadipate in the cytosol. 4-Carboxymethylbut-3-en-4-olide enol-lactonohydrolase (EC 3.1.1.24), encoded by smb20579.
- Succinyl-CoA + 3-Oxoadipate ⇌ Succinate + 3-Oxoadipyl-CoA in the cytosol. Succinyl-CoA:3-oxoadipate CoA-transferase (EC 2.8.3.6), encoded by smb20587 and smb20588.
- O2 + Protocatechuate → 2 H+ + 3-Carboxy-cis,cis-muconate in the cytosol. Protocatechuate:oxygen 3,4-oxidoreductase (decyclizing) (EC 1.13.11.3), encoded by smb20577 and smb20576.
- 4-Carboxymuconolactone ⇌ H+ + 3-Carboxy-cis,cis-muconate in the cytosol. 2-Carboxy-2,5-dihydro-5-oxofuran-2-acetate lyase (decyclizing) (EC 5.5.1.2), encoded by smb20575.
- 2-Hydroxymuconate → 4-Oxalocrotonate in the cytosol. 4-oxalocrotonate tautomerase (EC 5.3.2.-, 5.3.2.6), encoded by smb20209.
- NADP + (S)-3-Hydroxybutyryl-CoA ⇌ H+ + NADPH + Acetoacetyl-CoA in the cytosol. (S)-3-Hydroxybutanoyl-CoA:NADP+ oxidoreductase (EC 1.1.1.157), encoded by smc00727.